# Metabolic pathways - Fictibacillus arsenicus (part 7 of 8)
KEGG pathway far01100
Organism: Fictibacillus arsenicus (Prokaryotes > Bacteria > Bacilli > Fictibacillus)
Derived from the reference map by orthology, which does not show that the pathway is active here.

[Further reactions]
* D-Fructose 1-phosphate <=> D-Fructose 1,6-bisphosphate. ATP + D-Fructose 1-phosphate <=> ADP + D-Fructose 1,6-bisphosphate (R13203, EC 2.7.1.56). Catalysed by 1-phosphofructokinase: ABE41_002160.
* D-Mannose <=> D-Mannose 6-phosphate. Protein N(pi)-phospho-L-histidine + D-Mannose <=> Protein histidine + D-Mannose 6-phosphate (R02630, EC 2.7.1.191). Catalysed by mannose PTS system EIIBCA component: ABE41_020100.
* D-Fructose <=> D-Fructose 1-phosphate. Protein N(pi)-phospho-L-histidine + D-Fructose <=> Protein histidine + D-Fructose 1-phosphate (R03232, EC 2.7.1.202). Catalysed by fructose PTS system EIIBC or EIIC component: ABE41_002155, ABE41_017920.
* beta-D-Glucose <=> beta-D-Glucose 6-phosphate. ATP + beta-D-Glucose <=> ADP + beta-D-Glucose 6-phosphate (R01600, EC 2.7.1.2). Catalysed by glucokinase: ABE41_012800, ABE41_017475.
* alpha-D-Glucose 6-phosphate <=> alpha-D-Glucose. Protein N(pi)-phospho-L-histidine + D-Glucose <=> Protein histidine + alpha-D-Glucose 6-phosphate (R02738, EC 2.7.1.199). Catalysed by sugar PTS system EIIA component: ABE41_019885; glucose PTS system EIICBA or EIICB component: ABE41_014020.
* CTP <=> CMP. CTP + H2O <=> CMP + Diphosphate (R00515, EC 3.6.1.-). Catalysed by nucleoside triphosphate pyrophosphatase: ABE41_013805.
* CMP <=> Cytidine. CMP + H2O <=> Cytidine + Orthophosphate (R00511, EC 3.1.3.5, 3.1.3.-). Catalysed by 5'-nucleotidase: ABE41_017395; pyrimidine 5'-nucleotidase: ABE41_012825.
* Cytidine <=> Uridine. Cytidine + H2O <=> Uridine + Ammonia (R01878, EC 3.5.4.5). Catalysed by cytidine deaminase: ABE41_005365, ABE41_013130.
* Cytidine <=> Cytosine. Cytidine + Orthophosphate <=> Cytosine + alpha-D-Ribose 1-phosphate (R02296, EC 2.4.2.2). Catalysed by pyrimidine-nucleoside phosphorylase: deoA.
* CMP <=> Cytidine. ATP + Cytidine <=> ADP + CMP (R00513, EC 2.7.1.48). Catalysed by uridine kinase: ABE41_013495.
* CMP <=> Cytidine. UTP + Cytidine <=> UDP + CMP (R00516). Catalysed by uridine kinase: ABE41_013495.
* CMP <=> Cytidine. GTP + Cytidine <=> GDP + CMP (R00517, EC 2.7.1.48). Catalysed by uridine kinase: ABE41_013495.
* CMP <=> Cytidine. dATP + Cytidine <=> dADP + CMP (R01548). Catalysed by uridine kinase: ABE41_013495.
* CMP <=> Cytidine. dGTP + Cytidine <=> dGDP + CMP (R02091). Catalysed by uridine kinase: ABE41_013495.
* CMP <=> Cytidine. dCTP + Cytidine <=> dCDP + CMP (R02371). Catalysed by uridine kinase: ABE41_013495.
* CMP <=> Cytidine. dUTP + Cytidine <=> dUDP + CMP (R02372). Catalysed by uridine kinase: ABE41_013495.
* CDP <=> CMP. ATP + CMP <=> ADP + CDP (R00512, EC 2.7.4.25). Catalysed by CMP/dCMP kinase: ABE41_011930.
* dUDP <=> dUMP. ATP + dUMP <=> ADP + dUDP (R02098, EC 2.7.4.9). Catalysed by dTMP kinase: ABE41_000145.
* dUMP <=> dCMP. dCMP + H2O <=> dUMP + Ammonia (R01663, EC 3.5.4.12). Catalysed by dCMP deaminase: ABE41_013265.
* L-Lysine <=> (3S)-3,6-Diaminohexanoate (R00461, EC 5.4.3.2). Catalysed by lysine 2,3-aminomutase: ABE41_010665.
* D-Lysine <=> 6-Amino-2-oxohexanoate. D-Lysine + 2-Oxo acid <=> 6-Amino-2-oxohexanoate + D-Amino acid (R02851, EC 2.6.1.21). Catalysed by D-alanine transaminase: ABE41_010890.
* D-Serine <=> Pyruvate. D-Serine <=> Pyruvate + Ammonia (R00221, EC 4.3.1.18). Catalysed by D-serine dehydratase: ABE41_018345.
* L-Serine <=> Dehydroalanine. L-Serine <=> Dehydroalanine + H2O (R00590, EC 4.3.1.17). Catalysed by L-serine dehydratase: ABE41_009510, ABE41_009515.
* L-Serine <=> 5,10-Methylenetetrahydromethanopterin. L-Serine + 5,6,7,8-Tetrahydromethanopterin <=> 5,10-Methylenetetrahydromethanopterin + Glycine + H2O (R09099, EC 2.1.2.1). Catalysed by glycine hydroxymethyltransferase: ABE41_019150.
* Chitobiose <=> N-Acetyl-D-glucosamine. Chitobiose + H2O <=> 2 N-Acetyl-D-glucosamine (R00022, EC 3.2.1.52). Catalysed by beta-N-acetylhexosaminidase: ABE41_015030.
* Uroporphyrinogen I <=> Coproporphyrinogen I. Uroporphyrinogen I <=> Coproporphyrinogen I + 4 CO2 (R04972, EC 4.1.1.37). Catalysed by uroporphyrinogen decarboxylase: ABE41_003735.
* Heme <=> Heme O. Heme + H2O + trans,trans-Farnesyl diphosphate <=> Heme O + Diphosphate (R07411, EC 2.5.1.141). Catalysed by heme o synthase: ABE41_006845, ABE41_009015.
* Heme O <=> Heme A. Heme O + H2O + 2 Acceptor <=> Heme A + 2 Reduced acceptor (R07412, EC 1.17.99.9). Catalysed by heme a synthase: ABE41_009010.
* Hydroxyproline <=> L-1-Pyrroline-3-hydroxy-5-carboxylate. Hydroxyproline + NAD+ <=> L-1-Pyrroline-3-hydroxy-5-carboxylate + NADH + H+ (R03291, EC 1.5.1.2). Catalysed by pyrroline-5-carboxylate reductase: ABE41_010910, ABE41_012340, ABE41_019945.
* Hydroxyproline <=> L-1-Pyrroline-3-hydroxy-5-carboxylate. Hydroxyproline + NADP+ <=> L-1-Pyrroline-3-hydroxy-5-carboxylate + NADPH + H+ (R03293, EC 1.5.1.2). Catalysed by pyrroline-5-carboxylate reductase: ABE41_010910, ABE41_012340, ABE41_019945.
* alpha-D-Ribose 1-phosphate <=> D-Ribose 5-phosphate (R01057, EC 5.4.2.2, 5.4.2.7). Catalysed by phosphoglucomutase: ABE41_003120; phosphopentomutase: ABE41_012200.
* UMP <=> UTP. UTP + H2O <=> UMP + Diphosphate (R00662, EC 3.6.1.-). Catalysed by nucleoside triphosphate pyrophosphatase: ABE41_013805.
* UMP <=> Uridine. UMP + H2O <=> Uridine + Orthophosphate (R00963, EC 3.1.3.5, 3.1.3.-). Catalysed by 5'-nucleotidase: ABE41_017395; pyrimidine 5'-nucleotidase: ABE41_012825.
* UMP <=> Uracil. UMP + Diphosphate <=> Uracil + 5-Phospho-alpha-D-ribose 1-diphosphate (R00966, EC 2.4.2.9). Catalysed by uracil phosphoribosyltransferase: ABE41_019125; pyrimidine operon attenuation protein / uracil phosphoribosyltransferase: ABE41_009350.
* UMP <=> Uridine. UTP + Uridine <=> UDP + UMP (R00967). Catalysed by uridine kinase: ABE41_013495.
* UMP <=> Uridine. GTP + Uridine <=> GDP + UMP (R00968, EC 2.7.1.48). Catalysed by uridine kinase: ABE41_013495.
* UMP <=> Uridine. ITP + Uridine <=> IDP + UMP (R00970). Catalysed by uridine kinase: ABE41_013495.
* UMP <=> Uridine. dGTP + Uridine <=> dGDP + UMP (R01880). Catalysed by uridine kinase: ABE41_013495.
* UMP <=> Uridine. dTTP + Uridine <=> dTDP + UMP (R02097). Catalysed by uridine kinase: ABE41_013495.
* UMP <=> Uridine. dCTP + Uridine <=> dCDP + UMP (R02327). Catalysed by uridine kinase: ABE41_013495.
* UMP <=> Uridine. dUTP + Uridine <=> dUDP + UMP (R02332). Catalysed by uridine kinase: ABE41_013495.
* Thiamin diphosphate <=> Thiamin triphosphate. Thiamin diphosphate + ADP <=> Thiamin triphosphate + AMP (R11319, EC 2.7.4.3). Catalysed by adenylate kinase: ABE41_000725.
* Inositol 1-phosphate <=> myo-Inositol. Inositol 1-phosphate + H2O <=> myo-Inositol + Orthophosphate (R01185, EC 3.1.3.25). Catalysed by myo-inositol-1(or 4)-monophosphatase: ABE41_008955.
* Links Menaquinol and Menaquinone. 2 Menaquinol + Oxygen + n H+ <=> 2 Menaquinone + 2 H2O + n H+ (R09492, EC 7.1.1.5). Catalysed by cytochrome aa3-600 menaquinol oxidase subunit II: ABE41_002070; cytochrome aa3-600 menaquinol oxidase subunit I: ABE41_002075; cytochrome aa3-600 menaquinol oxidase subunit III: ABE41_002080; cytochrome aa3-600 menaquinol oxidase subunit IV: ABE41_002085.
* Menaquinone <=> Menaquinol. Menaquinone + H+ + NADH <=> Menaquinol + NAD+ (R02964, EC 1.6.5.2). Catalysed by NAD(P)H dehydrogenase (quinone): ABE41_004190.
* 2-Polyprenyl-6-methoxy-1,4-benzoquinone <=> 2-Polyprenyl-3-methyl-6-methoxy-1,4-benzoquinone. 2-Polyprenyl-6-methoxy-1,4-benzoquinone + S-Adenosyl-L-methionine <=> 2-Polyprenyl-3-methyl-6-methoxy-1,4-benzoquinone + S-Adenosyl-L-homocysteine (R08774). Catalysed by demethylmenaquinone methyltransferase / 2-methoxy-6-polyprenyl-1,4-benzoquinol methylase: ABE41_011855.
* Links Ubiquinol and Ubiquinone. 2 Ubiquinol + Oxygen + 4 H+ <=> 2 Ubiquinone + 2 H2O + 4 H+ (R11325, EC 7.1.1.7). Catalysed by cytochrome bd ubiquinol oxidase subunit I: ubiquinol; cytochrome bd ubiquinol oxidase subunit II: ABE41_014170.
* L-Homocysteine <=> Hydrogen sulfide. L-Homocysteine + H2O <=> Hydrogen sulfide + Ammonia + 2-Oxobutanoate (R01283, EC 4.4.1.2). Catalysed by cystathionine gamma-lyase / homocysteine desulfhydrase: ABE41_013445.
* meso-2,6-Diaminoheptanedioate <=> UDP-N-acetylmuramoyl-L-alanyl-gamma-D-glutamyl-meso-2,6-diaminopimelate. ATP + UDP-N-acetylmuramoyl-L-alanyl-D-glutamate + meso-2,6-Diaminoheptanedioate <=> ADP + Orthophosphate + UDP-N-acetylmuramoyl-L-alanyl-gamma-D-glutamyl-meso-2,6-diaminopimelate (R02788, EC 6.3.2.13). Catalysed by UDP-N-acetylmuramoyl-L-alanyl-D-glutamate--2,6-diaminopimelate ligase: ABE41_009215, ABE41_010615.
* UDP-N-acetylmuramoyl-L-alanyl-gamma-D-glutamyl-meso-2,6-diaminopimelate <=> UDP-N-acetylmuramoyl-L-alanyl-D-glutamyl-6-carboxy-L-lysyl-D-alanyl-D-alanine. ATP + UDP-N-acetylmuramoyl-L-alanyl-gamma-D-glutamyl-meso-2,6-diaminopimelate + D-Alanyl-D-alanine <=> ADP + Orthophosphate + UDP-N-acetylmuramoyl-L-alanyl-D-glutamyl-6-carboxy-L-lysyl-D-alanyl-D-alanine (R04617, EC 6.3.2.10). Catalysed by UDP-N-acetylmuramoyl-tripeptide--D-alanyl-D-alanine ligase: ABE41_009220.
* UDP-N-acetylmuramoyl-L-alanyl-D-glutamyl-6-carboxy-L-lysyl-D-alanyl-D-alanine <=> Undecaprenyl-diphospho-N-acetylmuramoyl-L-alanyl-D-glutamyl-meso-2,6-diaminopimeloyl-D-alanyl-D-alanine. UDP-N-acetylmuramoyl-L-alanyl-D-glutamyl-6-carboxy-L-lysyl-D-alanyl-D-alanine + di-trans,poly-cis-Undecaprenyl phosphate <=> UMP + Undecaprenyl-diphospho-N-acetylmuramoyl-L-alanyl-D-glutamyl-meso-2,6-diaminopimeloyl-D-alanyl-D-alanine (R05630, EC 2.7.8.13). Catalysed by phospho-N-acetylmuramoyl-pentapeptide-transferase: ABE41_009225.
* Undecaprenyl-diphospho-N-acetylmuramoyl-L-alanyl-D-glutamyl-meso-2,6-diaminopimeloyl-D-alanyl-D-alanine <=> Undecaprenyl-diphospho-N-acetylmuramoyl-(N-acetylglucosamine)-L-alanyl-D-glutamyl-meso-2,6-diaminopimeloyl-D-alanyl-D-alanine. Undecaprenyl-diphospho-N-acetylmuramoyl-L-alanyl-D-glutamyl-meso-2,6-diaminopimeloyl-D-alanyl-D-alanine + UDP-N-acetyl-alpha-D-glucosamine <=> Undecaprenyl-diphospho-N-acetylmuramoyl-(N-acetylglucosamine)-L-alanyl-D-glutamyl-meso-2,6-diaminopimeloyl-D-alanyl-D-alanine + UDP (R05032, EC 2.4.1.227). Catalysed by UDP-N-acetylglucosamine--N-acetylmuramyl-(pentapeptide) pyrophosphoryl-undecaprenol N-acetylglucosamine transferase: ABE41_003940.
* Sucrose <=> D-Glucose + D-Fructose. Sucrose + H2O <=> D-Fructose + D-Glucose (R00801, EC 3.2.1.20). Catalysed by alpha-glucosidase: ABE41_019915.
* alpha,alpha'-Trehalose 6-phosphate <=> D-Glucose. H2O + alpha,alpha'-Trehalose 6-phosphate <=> D-Glucose + D-Glucose 6-phosphate (R00837, EC 3.2.1.93). Catalysed by trehalose-6-phosphate hydrolase: ABE41_002135.
* Cellobiose <=> D-Glucose. Cellobiose + H2O <=> 2 D-Glucose (R00306, EC 3.2.1.21). Catalysed by beta-glucosidase: ABE41_005270, ABE41_017690.
* Cellodextrin <=> Cellobiose. Cellodextrin + (n-2) H2O <=> (n-2) D-Glucose + Cellobiose (R02887, EC 3.2.1.21). Catalysed by beta-glucosidase: ABE41_005270, ABE41_017690.
* beta-D-Glucoside <=> D-Glucose. beta-D-Glucoside + H2O <=> D-Glucose + ROH (R03527, EC 3.2.1.21). Catalysed by beta-glucosidase: ABE41_005270, ABE41_017690.
* D-Glucuronolactone <=> D-Glucarate. D-Glucuronolactone + NAD+ + 2 H2O <=> D-Glucarate + NADH + H+ (R02957, EC 1.2.1.3). Catalysed by aldehyde dehydrogenase (NAD+): ABE41_003565, ABE41_003855.
* 2,5-Dioxopentanoate <=> 2-Oxoglutarate. 2,5-Dioxopentanoate + NAD+ + H2O <=> 2-Oxoglutarate + NADH + H+ (R11768, EC 1.2.1.-). Catalysed by alpha-ketoglutaric semialdehyde dehydrogenase: ABE41_017615.
* Indole-3-acetaldehyde <=> Indole-3-acetate. Indole-3-acetaldehyde + NAD+ + H2O <=> Indole-3-acetate + NADH + H+ (R02678, EC 1.2.1.3). Catalysed by aldehyde dehydrogenase (NAD+): ABE41_003565, ABE41_003855.
* L-Tryptophan <=> Indolepyruvate. L-Tryptophan + H2O + Oxygen <=> Indolepyruvate + Ammonia + Hydrogen peroxide (R00677, EC 1.4.3.2). Catalysed by L-amino-acid oxidase: ABE41_003350.
* (Indol-3-yl)acetamide <=> Indole-3-acetate. (Indol-3-yl)acetamide + H2O <=> Indole-3-acetate + Ammonia (R03096, EC 3.5.1.4). Catalysed by amidase: ABE41_010835.
* Phenylacetyl-CoA <=> Phenylacetic acid. Phenylacetyl-CoA + H2O <=> Phenylacetic acid + CoA (R09840, EC 3.1.2.-). Catalysed by acyl-CoA thioesterase: ABE41_007260.
* L-Formylkynurenine <=> Formylanthranilate. L-Formylkynurenine + H2O <=> Formylanthranilate + L-Alanine (R03936, EC 3.7.1.3). Catalysed by kynureninase: ABE41_015395.
* Formylanthranilate <=> Anthranilate. Formylanthranilate + H2O <=> Formate + Anthranilate (R00988, EC 3.5.1.9). Catalysed by arylformamidase: ABE41_010630, ABE41_015390.
* Anthranilate <=> L-Kynurenine. L-Kynurenine + H2O <=> Anthranilate + L-Alanine (R00987, EC 3.7.1.3). Catalysed by kynureninase: ABE41_015395.
* Anthranilate <=> 3-Hydroxyanthranilate. Anthranilate + FADH2 + Oxygen <=> 3-Hydroxyanthranilate + FAD + H2O (R09517, EC 1.14.14.8). Catalysed by anthranilate 3-monooxygenase (FAD) / 4-hydroxyphenylacetate 3-monooxygenase: ABE41_004850.
* 3-Hydroxyanthranilate <=> Cinnavalininate. 2 3-Hydroxyanthranilate + 4 Oxygen <=> Cinnavalininate + 2 Superoxide + 2 Hydrogen peroxide + 2 H+ (R02670, EC 1.11.1.6). Catalysed by catalase: ABE41_011005, ABE41_020035.
* Nicotinate D-ribonucleotide <=> Nicotinate. Nicotinate D-ribonucleotide + Diphosphate + ADP + Orthophosphate <=> Nicotinate + 5-Phospho-alpha-D-ribose 1-diphosphate + ATP + H2O + H+ (R01724, EC 6.3.4.21). Catalysed by nicotinate phosphoribosyltransferase: ABE41_002935, ABE41_014605.
* Nicotinate D-ribonucleotide <=> Nicotinate D-ribonucleoside. Nicotinate D-ribonucleotide + H2O <=> Nicotinate D-ribonucleoside + Orthophosphate (R03346, EC 3.1.3.5). Catalysed by 5'-nucleotidase: ABE41_017395.
* Nicotinate D-ribonucleoside <=> Nicotinate. Nicotinate D-ribonucleoside + Orthophosphate <=> Nicotinate + alpha-D-Ribose 1-phosphate + H+ (R02295, EC 2.4.2.1). Catalysed by purine-nucleoside phosphorylase: ABE41_012195; purine-nucleoside phosphorylase: ABE41_018030.
* NAD+ <=> NADP+. ATP + NAD+ <=> ADP + NADP+ (R00104, EC 2.7.1.23). Catalysed by NAD+ kinase: ABE41_008610, ABE41_014465.
* dGDP <=> dGTP. dGTP + Pyruvate <=> dGDP + Phosphoenolpyruvate (R01858, EC 2.7.1.40). Catalysed by pyruvate kinase: ABE41_014325.
* dGDP <=> dGMP. ATP + dGMP <=> ADP + dGDP (R02090, EC 2.7.4.8). Catalysed by guanylate kinase: ABE41_009420.
* dCDP <=> dCMP. ATP + dCMP <=> ADP + dCDP (R01665, EC 2.7.4.25). Catalysed by CMP/dCMP kinase: ABE41_011930.
* 4-Methyl-2-oxopentanoate <=> L-Leucine. L-Leucine + H2O + NAD+ <=> 4-Methyl-2-oxopentanoate + Ammonia + NADH + H+ (R01088, EC 1.4.1.9). Catalysed by leucine dehydrogenase: ABE41_012465.
* Links Enzyme N6-(lipoyl)lysine + 4-Methyl-2-oxopentanoate and [Dihydrolipoyllysine-residue (2-methylpropanoyl)transferase] S-(3-methylbutanoyl)dihydrolipoyllysine. 4-Methyl-2-oxopentanoate + Enzyme N6-(lipoyl)lysine <=> [Dihydrolipoyllysine-residue (2-methylpropanoyl)transferase] S-(3-methylbutanoyl)dihydrolipoyllysine + CO2 (R01702, EC 1.2.4.4). Catalysed by 2-oxoisovalerate dehydrogenase E1 component subunit alpha: ABE41_003920, ABE41_012450; 2-oxoisovalerate dehydrogenase E1 component subunit beta: ABE41_003925, ABE41_012445.
* L-Alanine <=> Pyruvate. L-Alanine + NAD+ + H2O <=> Pyruvate + Ammonia + NADH + H+ (R00396, EC 1.4.1.1). Catalysed by alanine dehydrogenase: ABE41_014400, ABE41_019750.
* L-Alanine <=> D-Alanine (R00401, EC 5.1.1.1). Catalysed by alanine racemase: ABE41_001165.
* 2,3-Dihydroxytoluene <=> 2-Hydroxy-6-keto-2,4-heptadienoate. 2,3-Dihydroxytoluene + Oxygen <=> 2-Hydroxy-6-keto-2,4-heptadienoate (R04089, EC 1.13.11.2). Catalysed by catechol 2,3-dioxygenase: ABE41_016570.
* Formate <=> CO2. Formate + NAD+ <=> H+ + CO2 + NADH (R00519, EC 1.17.1.9). Catalysed by formate dehydrogenase major subunit: ABE41_005385, ABE41_011065.
* N(omega)-Hydroxyarginine <=> Nitric oxide. 2 N(omega)-Hydroxyarginine + Reduced flavodoxin + 2 Oxygen <=> 2 L-Citrulline + 2 Nitric oxide + Oxidized flavodoxin + 2 H2O (R11713, EC 1.14.14.47). Catalysed by nitric-oxide synthase, bacterial: ABE41_006800.
* 4-Guanidinobutanamide <=> 4-Guanidinobutanoate. 4-Guanidinobutanamide + H2O <=> 4-Guanidinobutanoate + Ammonia (R03180, EC 3.5.1.4). Catalysed by amidase: ABE41_010835.
* D-Arginine <=> 5-Guanidino-2-oxopentanoate. D-Arginine + 2-Oxo acid <=> 5-Guanidino-2-oxopentanoate + D-Amino acid (R02924, EC 2.6.1.21). Catalysed by D-alanine transaminase: ABE41_010890.
* L-Arginine <=> N(omega)-Hydroxyarginine. 2 L-Arginine + 2 Reduced flavodoxin + 2 Oxygen <=> 2 N(omega)-Hydroxyarginine + 2 Oxidized flavodoxin + 2 H2O (R11712, EC 1.14.14.47). Catalysed by nitric-oxide synthase, bacterial: ABE41_006800.
* L-Citrulline <=> L-Arginine. 2 L-Arginine + 3 Reduced flavodoxin + 4 Oxygen <=> 2 L-Citrulline + 2 Nitric oxide + 3 Oxidized flavodoxin + 4 H2O (R11711, EC 1.14.14.47). Catalysed by nitric-oxide synthase, bacterial: ABE41_006800.
* Indole <=> L-Tryptophan. L-Serine + Indole <=> L-Tryptophan + H2O (R00674, EC 4.2.1.20). Catalysed by tryptophan synthase alpha chain: ABE41_011800; tryptophan synthase beta chain: ABE41_011805.
* Pyridoxamine phosphate <=> Pyridoxamine. ATP + Pyridoxamine <=> ADP + Pyridoxamine phosphate (R02493, EC 2.7.1.35). Catalysed by pyridoxine kinase: ABE41_002125.
* D-Glucono-1,5-lactone <=> beta-D-Glucose. beta-D-Glucose + NAD+ <=> D-Glucono-1,5-lactone + NADH + H+ (R01520, EC 1.1.1.47). Catalysed by glucose 1-dehydrogenase: ABE41_013430.
* D-Glucono-1,5-lactone <=> beta-D-Glucose. beta-D-Glucose + NADP+ <=> D-Glucono-1,5-lactone + NADPH + H+ (R01521, EC 1.1.1.47). Catalysed by glucose 1-dehydrogenase: ABE41_013430.
* D-Gluconic acid <=> 6-Phospho-D-gluconate. ATP + D-Gluconic acid <=> ADP + 6-Phospho-D-gluconate (R01737, EC 2.7.1.12). Catalysed by gluconokinase: ABE41_019160.
* Thiamine <=> 5-(2-Hydroxyethyl)-4-methylthiazole + 4-Amino-5-hydroxymethyl-2-methylpyrimidine. Thiamine + H2O <=> 4-Amino-5-hydroxymethyl-2-methylpyrimidine + 5-(2-Hydroxyethyl)-4-methylthiazole + H+ (R02133, EC 3.5.99.2). Catalysed by thiaminase (transcriptional activator TenA): ABE41_011100.
* 4-Amino-5-aminomethyl-2-methylpyrimidine <=> 4-Amino-5-hydroxymethyl-2-methylpyrimidine. 4-Amino-5-aminomethyl-2-methylpyrimidine + H2O <=> 4-Amino-5-hydroxymethyl-2-methylpyrimidine + Ammonia (R09993, EC 3.5.99.2). Catalysed by thiaminase (transcriptional activator TenA): ABE41_011100.
* Thymine <=> Thymidine. Thymidine + Orthophosphate <=> Thymine + 2-Deoxy-D-ribose 1-phosphate (R01570, EC 2.4.2.2). Catalysed by pyrimidine-nucleoside phosphorylase: deoA.
* Thymidine <=> dTMP. ATP + Thymidine <=> ADP + dTMP (R01567, EC 2.7.1.21). Catalysed by thymidine kinase: ABE41_019305.
* dTTP <=> dTMP. dTTP + H2O <=> dTMP + Diphosphate (R11323, EC 3.6.1.-). Catalysed by nucleoside triphosphate pyrophosphatase: ABE41_013805.
* Thymidine <=> dTMP. dTMP + H2O <=> Thymidine + Orthophosphate (R01569, EC 3.1.3.5, 3.1.3.-). Catalysed by 5'-nucleotidase: ABE41_017395; pyrimidine 5'-nucleotidase: ABE41_012825.
* 3-Hydroxypimeloyl-CoA <=> 3-Oxopimeloyl-CoA. 3-Hydroxypimeloyl-CoA + NAD+ <=> 3-Oxopimeloyl-CoA + NADH + H+ (R05305, EC 1.1.1.35). Catalysed by 3-hydroxyacyl-CoA dehydrogenase: ABE41_015805.
* 3-Oxopimeloyl-CoA <=> Glutaryl-CoA. 3-Oxopimeloyl-CoA + CoA <=> Glutaryl-CoA + Acetyl-CoA (R05586, EC 2.3.1.16). Catalysed by acetyl-CoA acyltransferase: ABE41_015800, ABE41_020125.
* Biotin <=> Biotinyl-5'-AMP. ATP + Biotin <=> Diphosphate + Biotinyl-5'-AMP (R01074, EC 6.3.4.15). Catalysed by BirA family transcriptional regulator, biotin operon repressor / biotin---[acetyl-CoA-carboxylase] ligase: ABE41_011705.
* Biotinyl-5'-AMP <=> Holo-[carboxylase]. Biotinyl-5'-AMP + Apo-[carboxylase] <=> AMP + Holo-[carboxylase] (R05145, EC 6.3.4.15). Catalysed by BirA family transcriptional regulator, biotin operon repressor / biotin---[acetyl-CoA-carboxylase] ligase: ABE41_011705.
* HCO3- <=> CO2. HCO3- + H+ <=> CO2 + H2O (R10092, EC 4.2.1.1). Catalysed by carbonic anhydrase: ABE41_019630; carbonic anhydrase: ABE41_003880, ABE41_014830.
* Starch <=> Dextrin. Starch <=> Dextrin + Maltose (R02112, EC 3.2.1.133). Catalysed by cyclomaltodextrinase / maltogenic alpha-amylase / neopullulanase: ABE41_008325.
* Cyclomaltodextrin <=> Maltodextrin. Cyclomaltodextrin + H2O <=> Maltodextrin (R03122, EC 3.2.1.54). Catalysed by cyclomaltodextrinase / maltogenic alpha-amylase / neopullulanase: ABE41_008325.
* Maltodextrin <=> Maltose. Maltodextrin + H2O <=> Maltose (R11262, EC 3.2.1.133). Catalysed by cyclomaltodextrinase / maltogenic alpha-amylase / neopullulanase: ABE41_008325.
* Maltose <=> D-Glucose. Maltose + H2O <=> 2 D-Glucose (R00028, EC 3.2.1.20). Catalysed by alpha-glucosidase: ABE41_019915.
* S-Adenosyl-L-homocysteine <=> S-Inosyl-L-homocysteine. S-Adenosyl-L-homocysteine + H2O <=> S-Inosyl-L-homocysteine + Ammonia (R00193, EC 3.5.4.28). Catalysed by 5-methylthioadenosine/S-adenosylhomocysteine deaminase: ABE41_019520.
* Tetrahydrobiopterin <=> 7,8-Dihydrobiopterin. Tetrahydrobiopterin + NADP+ <=> 7,8-Dihydrobiopterin + NADPH + H+ (R11765, EC 1.5.1.3). Catalysed by dihydrofolate reductase: ABE41_015645.
* Naringenin <=> Naringenin 7-O-beta-D-glucoside. Naringenin 7-O-beta-D-glucoside + H2O <=> Naringenin + beta-D-Glucose (R13081, EC 3.2.1.21). Catalysed by beta-glucosidase: ABE41_005270, ABE41_017690.
* L-2,4-Diaminobutanoate <=> 1,3-Diaminopropane. L-2,4-Diaminobutanoate <=> 1,3-Diaminopropane + CO2 (R07650, EC 4.1.1.86). Catalysed by L-2,4-diaminobutyrate decarboxylase: ABE41_004750.
* (S)-4-Hydroxymandelonitrile <=> Dhurrin. Dhurrin + H2O <=> (S)-4-Hydroxymandelonitrile + beta-D-Glucose (R10035, EC 3.2.1.21). Catalysed by beta-glucosidase: ABE41_005270, ABE41_017690.
* Reduced FMN <=> FMN. Reduced FMN + NADP+ <=> FMN + NADPH + H+ (R05706, EC 1.5.1.38). Catalysed by FMN reductase (NADPH): ABE41_015670.
* Reduced FMN <=> Prenylated FMNH2. Dimethylallyl phosphate + Reduced FMN <=> Prenylated FMNH2 + Orthophosphate (R11225, EC 2.5.1.129). Catalysed by flavin prenyltransferase: ABE41_011845.
* S-(Hydroxymethyl)glutathione <=> S-Formylglutathione. S-(Hydroxymethyl)glutathione + NAD+ <=> S-Formylglutathione + NADH + H+ (R06983, EC 1.1.1.284). Catalysed by S-(hydroxymethyl)glutathione dehydrogenase / alcohol dehydrogenase: ABE41_004815, ABE41_007405.
* Molybdoenzyme molybdenum cofactor <=> Guanylyl molybdenum cofactor. Molybdoenzyme molybdenum cofactor + GTP <=> Guanylyl molybdenum cofactor + Diphosphate (R11581, EC 2.7.7.77). Catalysed by molybdenum cofactor guanylyltransferase: ABE41_012830.
* 5-Oxoproline <=> L-Glutamate. ATP + 5-Oxoproline + 2 H2O <=> ADP + Orthophosphate + L-Glutamate (R00251, EC 3.5.2.9). Catalysed by 5-oxoprolinase (ATP-hydrolysing) subunit A: ABE41_017895.
* Propanoate <=> Propanoyl-CoA. ATP + Propanoate + CoA <=> AMP + Diphosphate + Propanoyl-CoA (R00925, EC 6.2.1.1). Catalysed by acetyl-CoA synthetase: ABE41_004575, ABE41_014475, ABE41_014540.
* Propanoate <=> Propanoyl-CoA. Acetyl-CoA + Propanoate <=> Acetate + Propanoyl-CoA (R00928, EC 2.8.3.1). Catalysed by propionate CoA-transferase: ABE41_018180, ABE41_018200.
* Propanoate <=> Propanoyl phosphate. ATP + Propanoate <=> ADP + Propanoyl phosphate (R01353, EC 2.7.2.1). Catalysed by acetate kinase: ABE41_014440.
* D-Tagatose 6-phosphate <=> D-Tagatose 1,6-bisphosphate. D-Tagatose 6-phosphate + ATP <=> D-Tagatose 1,6-bisphosphate + ADP (R03236, EC 2.7.1.11). Catalysed by 6-phosphofructokinase 1: ABE41_014330.
* D-Tagatose 6-phosphate <=> D-Tagatose 1,6-bisphosphate. CTP + D-Tagatose 6-phosphate <=> CDP + D-Tagatose 1,6-bisphosphate (R03237, EC 2.7.1.11). Catalysed by 6-phosphofructokinase 1: ABE41_014330.
* D-Tagatose 6-phosphate <=> D-Tagatose 1,6-bisphosphate. UTP + D-Tagatose 6-phosphate <=> UDP + D-Tagatose 1,6-bisphosphate (R03238, EC 2.7.1.11). Catalysed by 6-phosphofructokinase 1: ABE41_014330.
* D-Tagatose 6-phosphate <=> D-Tagatose 1,6-bisphosphate. ITP + D-Tagatose 6-phosphate <=> IDP + D-Tagatose 1,6-bisphosphate (R03239, EC 2.7.1.11). Catalysed by 6-phosphofructokinase 1: ABE41_014330.
* myo-Inositol 4-phosphate <=> myo-Inositol. myo-Inositol 4-phosphate + H2O <=> myo-Inositol + Orthophosphate (R01186, EC 3.1.3.25). Catalysed by myo-inositol-1(or 4)-monophosphatase: ABE41_008955.
* 4-Aminobutyraldehyde <=> 4-Aminobutanoate. 4-Aminobutyraldehyde + NADP+ + H2O <=> 4-Aminobutanoate + NADPH + H+ (R01986, EC 1.2.1.3). Catalysed by aldehyde dehydrogenase (NAD+): ABE41_003565, ABE41_003855.
* 4-Aminobutyraldehyde <=> 4-Aminobutanoate. 4-Aminobutyraldehyde + NAD+ + H2O <=> 4-Aminobutanoate + NADH + H+ (R02549, EC 1.2.1.3). Catalysed by aldehyde dehydrogenase (NAD+): ABE41_003565, ABE41_003855.
* Putrescine <=> N-Acetylputrescine. Acetyl-CoA + Putrescine <=> CoA + N-Acetylputrescine (R01154, EC 2.3.1.57). Catalysed by diamine N-acetyltransferase: ABE41_004730, ABE41_005485.
* 5-Hydroxy-N-formylkynurenine <=> 5-Hydroxykynurenine. 5-Hydroxy-N-formylkynurenine + H2O <=> 5-Hydroxykynurenine + Formate (R04911, EC 3.5.1.9). Catalysed by arylformamidase: ABE41_010630, ABE41_015390.
* 3,4-Dihydroxymandelaldehyde <=> 3,4-Dihydroxyphenylethyleneglycol. 3,4-Dihydroxyphenylethyleneglycol + NAD+ <=> 3,4-Dihydroxymandelaldehyde + NADH + H+ (R04880, EC 1.1.1.1). Catalysed by S-(hydroxymethyl)glutathione dehydrogenase / alcohol dehydrogenase: ABE41_004815, ABE41_007405.
* Creatinine <=> Creatine. Creatinine + H2O <=> Creatine (R01884, EC 3.5.2.10). Catalysed by creatinine amidohydrolase: ABE41_017630.
* L-Glutamate 5-semialdehyde <=> L-Glutamate. L-Glutamate 5-semialdehyde + NAD+ + H2O <=> L-Glutamate + NADH + H+ (R00245, EC 1.2.1.88). Catalysed by 1-pyrroline-5-carboxylate dehydrogenase: ABE41_001450.
* 3'-Phosphoadenylyl sulfate <=> Adenylyl sulfate. 3'-Phosphoadenylyl sulfate + H2O <=> Adenylyl sulfate + Orthophosphate (R00508, EC 3.1.3.7). Catalysed by bifunctional oligoribonuclease and PAP phosphatase NrnA: ABE41_014375.
* sn-Glycerol 3-phosphate <=> Glycerone phosphate. sn-Glycerol 3-phosphate + NAD+ <=> Glycerone phosphate + NADH + H+ (R00842, EC 1.1.1.94). Catalysed by glycerol-3-phosphate dehydrogenase (NAD(P)+): ABE41_005565, ABE41_011900.
* sn-Glycerol 3-phosphate <=> Glycerone phosphate. sn-Glycerol 3-phosphate + NADP+ <=> Glycerone phosphate + NADPH + H+ (R00844, EC 1.1.1.94). Catalysed by glycerol-3-phosphate dehydrogenase (NAD(P)+): ABE41_005565, ABE41_011900.
* sn-Glycerol 3-phosphate <=> Glycerol. ATP + Glycerol <=> ADP + sn-Glycerol 3-phosphate (R00847, EC 2.7.1.30). Catalysed by glycerol kinase: ABE41_019050.
* sn-Glycerol 3-phosphate <=> Glycerone phosphate. sn-Glycerol 3-phosphate + FAD <=> Glycerone phosphate + FADH2 (R00848, EC 1.1.5.3). Catalysed by glycerol-3-phosphate dehydrogenase: ABE41_019045.
* sn-Glycerol 3-phosphate <=> 1-Acyl-sn-glycerol 3-phosphate. Acyl phosphate + sn-Glycerol 3-phosphate <=> 1-Acyl-sn-glycerol 3-phosphate + Orthophosphate (R12241, EC 2.3.1.275). Catalysed by acyl phosphate:glycerol-3-phosphate acyltransferase: ABE41_010815, ABE41_011905, ABE41_020220.
* 1,2-Diacyl-sn-glycerol <=> Phosphatidate. ATP + 1,2-Diacyl-sn-glycerol <=> ADP + Phosphatidate (R02240, EC 2.7.1.107). Catalysed by diacylglycerol kinase (ATP): ABE41_001540.
* 1,2-Diacyl-sn-glycerol <=> 3-D-Glucosyl-1,2-diacylglycerol. UDP-glucose + 1,2-Diacyl-sn-glycerol <=> UDP + 3-D-Glucosyl-1,2-diacylglycerol (R02689, EC 2.4.1.315). Catalysed by processive 1,2-diacylglycerol beta-glucosyltransferase: ABE41_001705.
* 3-D-Glucosyl-1,2-diacylglycerol <=> Diglucosyldiacylglycerol. 3-D-Glucosyl-1,2-diacylglycerol + UDP-glucose <=> Diglucosyldiacylglycerol + UDP (R04377, EC 2.4.1.315). Catalysed by processive 1,2-diacylglycerol beta-glucosyltransferase: ABE41_001705.
* Diglucosyldiacylglycerol <=> Glycerophosphoglycoglycerolipid. Phosphatidylglycerol + Diglucosyldiacylglycerol <=> 1,2-Diacyl-sn-glycerol + Glycerophosphoglycoglycerolipid (R05081, EC 2.7.8.20). Catalysed by lipoteichoic acid synthase: ABE41_012795, ABE41_017125, ABE41_017355.
* alpha-Kojibiosyldiacylglycerol <=> Glycerophosphoglycoglycerolipid. Phosphatidylglycerol + alpha-Kojibiosyldiacylglycerol <=> 1,2-Diacyl-sn-glycerol + Glycerophosphoglycoglycerolipid (R10849, EC 2.7.8.20). Catalysed by lipoteichoic acid synthase: ABE41_012795, ABE41_017125, ABE41_017355.
